# Metabolic pathways - Aminobacter sp. Y103A (part 9 of 9)
KEGG pathway amis01100
Organism: Aminobacter sp. Y103A (Prokaryotes > Bacteria > Alphaproteobacteria > Aminobacter)
Genes are placed on KEGG's reference pathway by orthology. The organism may not use every step.

[Further reactions]
Deoxycytidine <=> dCMP. dCMP + H2O <=> Deoxycytidine + Orthophosphate (R01664, EC 3.1.3.5, 3.1.3.89). Catalysed by 5'/3'-nucleotidase: Amn_30720, Amn_pa04220; 5'-nucleotidase: Amn_18730; 5'-nucleotidase / UDP-sugar diphosphatase: Amn_43010.
Pyridoxal <=> Pyridoxamine. Pyridoxamine + H2O + Oxygen <=> Pyridoxal + Ammonia + Hydrogen peroxide (R01710, EC 1.4.3.5). Catalysed by pyridoxamine 5'-phosphate oxidase: Amn_15910.
Pyridoxal <=> Pyridoxine. Pyridoxine + Oxygen <=> Pyridoxal + Hydrogen peroxide (R01711, EC 1.4.3.5). Catalysed by pyridoxamine 5'-phosphate oxidase: Amn_15910.
(R)-S-Lactoylglutathione <=> (R)-Lactate. (R)-S-Lactoylglutathione + H2O <=> Glutathione + (R)-Lactate (R01736, EC 3.1.2.6). Catalysed by hydroxyacylglutathione hydrolase: Amn_39990, Amn_46340.
O-Acetyl-L-homoserine <=> L-Homoserine. Acetyl-CoA + L-Homoserine <=> CoA + O-Acetyl-L-homoserine (R01776, EC 2.3.1.31). Catalysed by homoserine O-acetyltransferase/O-succinyltransferase: Amn_30380, Amn_pa00780; homoserine O-succinyltransferase/O-acetyltransferase: Amn_46260.
Quinate <=> 3-Dehydroquinate. Quinate + PQQ <=> PQQH2 + 3-Dehydroquinate (R01873, EC 1.1.5.8). Catalysed by quinate dehydrogenase (quinone): Amn_40910.
D-Glucosamine <=> D-Glucosamine 6-phosphate. ATP + D-Glucosamine <=> ADP + D-Glucosamine 6-phosphate (R01961, EC 2.7.1.8). Catalysed by glucosamine kinase: Amn_03250, Amn_16600.
O-Acetyl-L-homoserine <=> L-Homocysteine. O-Acetyl-L-homoserine + Thiosulfate + Thioredoxin + H+ <=> L-Homocysteine + Sulfite + Thioredoxin disulfide + Acetate (R02026). Catalysed by O-acetylhomoserine (thiol)-lyase: Amn_24540.
Imidazole-4-acetaldehyde <=> Imidazole-4-acetate. Imidazole-4-acetaldehyde + NAD+ + H2O <=> Imidazole-4-acetate + NADH + H+ (R04065, EC 1.2.1.3). Catalysed by aldehyde dehydrogenase (NAD+): Amn_03370, Amn_08120, Amn_23220, Amn_44640.
N-Methylhistamine <=> Methylimidazole acetaldehyde. N-Methylhistamine + H2O + Oxygen <=> Methylimidazole acetaldehyde + Ammonia + Hydrogen peroxide (R04674, EC 1.4.3.4). Catalysed by monoamine oxidase: Amn_33700, Amn_53930.
Mannitol <=> D-Mannitol 1-phosphate. D-Mannitol 1-phosphate + H2O <=> Mannitol + Orthophosphate (R02167, EC 3.1.3.22). Catalysed by mannitol-1-/sugar-/sorbitol-6-phosphatase: Amn_34590.
Nicotinamide-beta-riboside <=> Nicotinamide. Nicotinamide-beta-riboside + Orthophosphate <=> Nicotinamide + alpha-D-Ribose 1-phosphate (R02294, EC 2.4.2.1). Catalysed by purine-nucleoside phosphorylase: Amn_06020; purine-nucleoside phosphorylase: Amn_29780.
Nicotinamide-beta-riboside <=> Nicotinamide D-ribonucleotide. Nicotinamide D-ribonucleotide + H2O <=> Nicotinamide-beta-riboside + Orthophosphate (R02323, EC 3.1.3.5). Catalysed by 5'/3'-nucleotidase: Amn_30720, Amn_pa04220; 5'-nucleotidase / UDP-sugar diphosphatase: Amn_43010.
Nicotinamide D-ribonucleotide <=> NAD+. NAD+ + H2O <=> AMP + Nicotinamide D-ribonucleotide (R00103, EC 3.6.1.22, 3.6.1.9). Catalysed by NAD+ diphosphatase: Amn_07580; nucleoside triphosphate diphosphatase: Amn_26810.
Nicotinamide D-ribonucleotide <=> NAD+. ATP + Nicotinamide D-ribonucleotide <=> Diphosphate + NAD+ (R00137, EC 2.7.7.18). Catalysed by nicotinate-nucleotide adenylyltransferase: Amn_50410.
Nicotinamide D-ribonucleotide <=> Nicotinate D-ribonucleotide. Nicotinamide D-ribonucleotide + H2O <=> Nicotinate D-ribonucleotide + Ammonia (R02322, EC 3.5.1.42). Catalysed by nicotinamide-nucleotide amidase: Amn_26700.
L-Rhamnose <=> L-Rhamnulose (R02437, EC 5.3.1.14). Catalysed by L-rhamnose isomerase / sugar isomerase: Amn_pa00170.
2,4-Diketo-3-deoxy-L-fuconate <=> (S)-Lactate. 2,4-Diketo-3-deoxy-L-fuconate + H2O <=> (S)-Lactate + Pyruvate (R10691, EC 3.7.1.26). Catalysed by 2,4-didehydro-3-deoxy-L-rhamnonate hydrolase: Amn_53240.
Deoxycytidine <=> Deoxyuridine. Deoxycytidine + H2O <=> Deoxyuridine + Ammonia (R02485, EC 3.5.4.5). Catalysed by cytidine deaminase: Amn_06010.
Deoxyuridine <=> dUMP. ATP + Deoxyuridine <=> ADP + dUMP (R02099, EC 2.7.1.21). Catalysed by thymidine kinase: Amn_40720.
Deoxyuridine <=> dUMP. dUMP + H2O <=> Deoxyuridine + Orthophosphate (R02102, EC 3.1.3.5, 3.1.3.89). Catalysed by 5'/3'-nucleotidase: Amn_30720, Amn_pa04220; 5'-nucleotidase: Amn_18730; 5'-nucleotidase / UDP-sugar diphosphatase: Amn_43010.
Deoxyuridine <=> Uracil. Deoxyuridine + Orthophosphate <=> Uracil + 2-Deoxy-D-ribose 1-phosphate (R02484, EC 2.4.2.3, 2.4.2.4, 2.4.2.1). Catalysed by uridine phosphorylase: Amn_51190; thymidine phosphorylase: Amn_06030; purine-nucleoside phosphorylase: Amn_06020; purine-nucleoside phosphorylase: Amn_29780.
(R)-Lactaldehyde <=> Methylglyoxal. (R)-Lactaldehyde + NAD+ <=> Methylglyoxal + NADH + H+ (R02527, EC 1.1.1.79). Catalysed by glyoxylate/hydroxypyruvate reductase: Amn_07480.
(R)-S-Lactoylglutathione <=> Methylglyoxal. (R)-S-Lactoylglutathione <=> Glutathione + Methylglyoxal (R02530, EC 4.4.1.5). Catalysed by lactoylglutathione lyase: Amn_26890, Amn_31590.
beta-D-Fructose 6-phosphate <=> alpha-D-Glucose 6-phosphate. alpha-D-Glucose 6-phosphate <=> beta-D-Fructose 6-phosphate (R02740, EC 5.3.1.9). Catalysed by glucose-6-phosphate isomerase: Amn_08490.
2-Deoxy-D-ribose 1-phosphate <=> 2-Deoxy-D-ribose 5-phosphate (R02749, EC 5.4.2.7). Catalysed by phosphopentomutase: Amn_07310.
2-Deoxy-D-ribose 5-phosphate <=> D-Glyceraldehyde 3-phosphate. 2-Deoxy-D-ribose 5-phosphate <=> D-Glyceraldehyde 3-phosphate + Acetaldehyde (R01066, EC 4.1.2.4). Catalysed by deoxyribose-phosphate aldolase: Amn_03350, Amn_23210.
2-Deoxy-D-ribose 5-phosphate <=> Deoxyribose. 2-Deoxy-D-ribose 5-phosphate + ADP <=> Deoxyribose + ATP (R02750, EC 2.7.1.15). Catalysed by ribokinase: Amn_05080, Amn_23240, Amn_37960.
3-Oxoacyl-[acyl-carrier protein] <=> (3R)-3-Hydroxyacyl-[acyl-carrier protein]. (3R)-3-Hydroxyacyl-[acyl-carrier protein] + NADP+ <=> 3-Oxoacyl-[acyl-carrier protein] + NADPH + H+ (R02767, EC 1.1.1.100). Catalysed by 3-oxoacyl-[acyl-carrier protein] reductase: Amn_14030, Amn_19380, Amn_25720, Amn_26950, Amn_28130, Amn_38030, Amn_pb01210.
(3R)-3-Hydroxyacyl-[acyl-carrier protein] <=> trans-2,3-Dehydroacyl-[acyl-carrier protein]. (3R)-3-Hydroxyacyl-[acyl-carrier protein] <=> trans-2,3-Dehydroacyl-[acyl-carrier protein] + H2O (R10208, EC 4.2.1.59). Catalysed by 3-hydroxyacyl-[acyl-carrier protein] dehydratase / trans-2-decenoyl-[acyl-carrier protein] isomerase: Amn_07170.
UDP-N-acetylmuramoyl-L-alanine <=> UDP-N-acetylmuramoyl-L-alanyl-D-glutamate. ATP + UDP-N-acetylmuramoyl-L-alanine + D-Glutamate <=> ADP + Orthophosphate + UDP-N-acetylmuramoyl-L-alanyl-D-glutamate (R02783, EC 6.3.2.9). Catalysed by UDP-N-acetylmuramoylalanine--D-glutamate ligase: Amn_36300.
UDP-N-acetylmuramoyl-L-alanyl-gamma-D-glutamyl-L-lysine <=> UDPMurNAc(oyl-L-Ala-D-gamma-Glu-L-Lys-D-Ala-D-Ala). ATP + UDP-N-acetylmuramoyl-L-alanyl-gamma-D-glutamyl-L-lysine + D-Alanyl-D-alanine <=> ADP + Orthophosphate + UDPMurNAc(oyl-L-Ala-D-gamma-Glu-L-Lys-D-Ala-D-Ala) (R04573, EC 6.3.2.10). Catalysed by UDP-N-acetylmuramoyl-tripeptide--D-alanyl-D-alanine ligase: Amn_36320.
UDPMurNAc(oyl-L-Ala-D-gamma-Glu-L-Lys-D-Ala-D-Ala) <=> MurAc(oyl-L-Ala-D-gamma-Glu-L-Lys-D-Ala-D-Ala)-diphospho-undecaprenol. UDPMurNAc(oyl-L-Ala-D-gamma-Glu-L-Lys-D-Ala-D-Ala) + di-trans,poly-cis-Undecaprenyl phosphate <=> UMP + MurAc(oyl-L-Ala-D-gamma-Glu-L-Lys-D-Ala-D-Ala)-diphospho-undecaprenol (R05629, EC 2.7.8.13). Catalysed by phospho-N-acetylmuramoyl-pentapeptide-transferase: Amn_36310.
MurAc(oyl-L-Ala-D-gamma-Glu-L-Lys-D-Ala-D-Ala)-diphospho-undecaprenol <=> Undecaprenyl-diphospho-N-acetylmuramoyl-(N-acetylglucosamine)-L-alanyl-gamma-D-glutamyl-L-lysyl-D-alanyl-D-alanine. MurAc(oyl-L-Ala-D-gamma-Glu-L-Lys-D-Ala-D-Ala)-diphospho-undecaprenol + UDP-N-acetyl-alpha-D-glucosamine <=> Undecaprenyl-diphospho-N-acetylmuramoyl-(N-acetylglucosamine)-L-alanyl-gamma-D-glutamyl-L-lysyl-D-alanyl-D-alanine + UDP (R05662, EC 2.4.1.227). Catalysed by UDP-N-acetylglucosamine--N-acetylmuramyl-(pentapeptide) pyrophosphoryl-undecaprenol N-acetylglucosamine transferase: Amn_36280.
XTP <=> Xanthosine 5'-phosphate. XTP + H2O <=> Xanthosine 5'-phosphate + Diphosphate (R02720, EC 3.6.1.66). Catalysed by XTP/dITP diphosphohydrolase: Amn_06330.
5-Hydroxyindoleacetaldehyde <=> Serotonin. Serotonin + H2O + Oxygen <=> 5-Hydroxyindoleacetaldehyde + Ammonia + Hydrogen peroxide (R02908, EC 1.4.3.4). Catalysed by monoamine oxidase: Amn_33700, Amn_53930.
Pantetheine <=> Pantetheine 4'-phosphate. ATP + Pantetheine <=> ADP + Pantetheine 4'-phosphate (R02971, EC 2.7.1.33). Catalysed by type I pantothenate kinase: Amn_00270.
Reduced coenzyme F420 <=> Coenzyme F420. Coenzyme F420 + Hydrogen <=> Reduced coenzyme F420 (R03025, EC 1.12.98.1). Catalysed by coenzyme F420 hydrogenase subunit beta: Amn_15460.
UDP-N-acetylmuramoyl-L-alanine <=> UDP-N-acetylmuramate. ATP + UDP-N-acetylmuramate + L-Alanine <=> ADP + Orthophosphate + UDP-N-acetylmuramoyl-L-alanine (R03193, EC 6.3.2.8). Catalysed by UDP-N-acetylmuramate--alanine ligase: Amn_36270.
4-Trimethylammoniobutanal <=> 4-Trimethylammoniobutanoate. 4-Trimethylammoniobutanal + NAD+ + H2O <=> 4-Trimethylammoniobutanoate + NADH + H+ (R03283, EC 1.2.1.3). Catalysed by aldehyde dehydrogenase (NAD+): Amn_03370, Amn_08120, Amn_23220, Amn_44640.
3-Hydroxyphenylacetate <=> 3,4-Dihydroxyphenylacetate. 3-Hydroxyphenylacetate + Oxygen + NADH + H+ <=> 3,4-Dihydroxyphenylacetate + NAD+ + H2O (R03299, EC 1.14.14.9). Catalysed by 4-hydroxyphenylacetate 3-monooxygenase: Amn_pa03670.
2-Carboxy-2,5-dihydro-5-oxofuran-2-acetate <=> 2-Oxo-2,3-dihydrofuran-5-acetate. 2-Carboxy-2,5-dihydro-5-oxofuran-2-acetate <=> 2-Oxo-2,3-dihydrofuran-5-acetate + CO2 (R03470, EC 4.1.1.44). Catalysed by 4-carboxymuconolactone decarboxylase: Amn_50810.
2',3'-Cyclic AMP <=> 3'-AMP. 2',3'-Cyclic AMP + H2O <=> 3'-AMP (R03537, EC 3.1.4.16). Catalysed by 2',3'-cyclic-nucleotide 2'-phosphodiesterase / 3'-nucleotidase: Amn_29630; 2',3'-cyclic-nucleotide 2'-phosphodiesterase: Amn_48940.
3'-AMP <=> Adenosine. 3'-AMP + H2O <=> Adenosine + Orthophosphate (R01562, EC 3.1.3.6). Catalysed by 2',3'-cyclic-nucleotide 2'-phosphodiesterase / 3'-nucleotidase: Amn_29630; 5'/3'-nucleotidase: Amn_30720, Amn_pa04220.
2',3'-Cyclic UMP <=> 3'-UMP. 2',3'-Cyclic UMP + H2O <=> 3'-UMP (R03538, EC 3.1.4.16). Catalysed by 2',3'-cyclic-nucleotide 2'-phosphodiesterase / 3'-nucleotidase: Amn_29630; 2',3'-cyclic-nucleotide 2'-phosphodiesterase: Amn_48940.
3'-UMP <=> Uridine. 3'-UMP + H2O <=> Uridine + Orthophosphate (R01877, EC 3.1.3.6). Catalysed by 2',3'-cyclic-nucleotide 2'-phosphodiesterase / 3'-nucleotidase: Amn_29630; 5'/3'-nucleotidase: Amn_30720, Amn_pa04220.
Carbamate <=> Carbamoyl phosphate. ATP + Carbamate <=> ADP + Carbamoyl phosphate (R01395, EC 2.7.2.2, 6.3.5.5). Catalysed by carbamate kinase: Amn_32210, Amn_32300; carbamoyl-phosphate synthase large subunit: Amn_38890; carbamoyl-phosphate synthase small subunit: Amn_38690.
L-Selenocysteine <=> L-Alanine + Hydrogen selenide. L-Selenocysteine + Reduced acceptor <=> Hydrogen selenide + L-Alanine + Acceptor (R03599, EC 4.4.1.16). Catalysed by cysteine desulfurase / selenocysteine lyase: Amn_25160.
2-Dehydro-3-deoxy-L-fuconate <=> L-Fuconate. L-Fuconate <=> 2-Dehydro-3-deoxy-L-fuconate + H2O (R03688, EC 4.2.1.68). Catalysed by L-fuconate dehydratase: Amn_53250.
Aminoacetone <=> Methylglyoxal. Aminoacetone + H2O + Oxygen <=> Methylglyoxal + Ammonia + Hydrogen peroxide (R02529, EC 1.4.3.4). Catalysed by monoamine oxidase: Amn_33700, Amn_53930.
Phylloquinone <=> Phylloquinol. Phylloquinone + NADH + H+ <=> Phylloquinol + NAD+ (R03816, EC 1.6.5.2). Catalysed by NAD(P)H dehydrogenase (quinone): Amn_18330; NAD(P)H dehydrogenase (quinone): Amn_02370, Amn_31740, Amn_pb00500.
Glutaminyl-tRNA <=> L-Glutamyl-tRNA(Gln). Glutaminyl-tRNA + L-Glutamate + Orthophosphate + ADP <=> L-Glutamyl-tRNA(Gln) + L-Glutamine + ATP + H2O (R03905, EC 6.3.5.7). Catalysed by aspartyl-tRNA(Asn)/glutamyl-tRNA(Gln) amidotransferase subunit A: Amn_26070, Amn_37240, Amn_pb02360, Amn_pd00450; aspartyl-tRNA(Asn)/glutamyl-tRNA(Gln) amidotransferase subunit B: Amn_31420; aspartyl-tRNA(Asn)/glutamyl-tRNA(Gln) amidotransferase subunit C: Amn_26060.
2',3'-Cyclic CMP <=> 3'-CMP. 2',3'-Cyclic CMP + H2O <=> 3'-CMP (R03929, EC 3.1.4.16). Catalysed by 2',3'-cyclic-nucleotide 2'-phosphodiesterase / 3'-nucleotidase: Amn_29630; 2',3'-cyclic-nucleotide 2'-phosphodiesterase: Amn_48940.
3'-CMP <=> Cytidine. 3'-CMP + H2O <=> Cytidine + Orthophosphate (R02370, EC 3.1.3.6). Catalysed by 2',3'-cyclic-nucleotide 2'-phosphodiesterase / 3'-nucleotidase: Amn_29630; 5'/3'-nucleotidase: Amn_30720, Amn_pa04220.
Chloranil <=> Tetrachlorohydroquinone. Tetrachlorohydroquinone + NAD+ <=> Chloranil + NADH + H+ (R11585, EC 1.1.1.404). Catalysed by tetrachlorobenzoquinone reductase: Amn_pa01550.
2-Hydroxyglutarate <=> 2-Hydroxyglutaryl-CoA. Acetyl-CoA + 2-Hydroxyglutarate <=> Acetate + 2-Hydroxyglutaryl-CoA (R04000, EC 2.8.3.12). Catalysed by glutaconate CoA-transferase, subunit A: Amn_13780; glutaconate CoA-transferase, subunit B: Amn_13790, Amn_27940.
3-Hydroxyisovaleryl-CoA <=> 3-Methylcrotonyl-CoA. 3-Hydroxyisovaleryl-CoA <=> 3-Methylcrotonyl-CoA + H2O (R04137, EC 4.2.1.17). Catalysed by enoyl-CoA hydratase: Amn_07290; 3-hydroxyacyl-CoA dehydrogenase / enoyl-CoA hydratase / 3-hydroxybutyryl-CoA epimerase: Amn_09080.
2-Aminoethylphosphonate <=> Phosphonoacetaldehyde. 2-Aminoethylphosphonate + Pyruvate <=> Phosphonoacetaldehyde + L-Alanine (R04152, EC 2.6.1.37). Catalysed by 2-aminoethylphosphonate-pyruvate transaminase: Amn_pa03300.
(2S,3S)-3-Hydroxy-2-methylbutanoyl-CoA <=> 2-Methylacetoacetyl-CoA. (2S,3S)-3-Hydroxy-2-methylbutanoyl-CoA + NAD+ <=> 2-Methylacetoacetyl-CoA + NADH + H+ (R04203, EC 1.1.1.35). Catalysed by 3-hydroxyacyl-CoA dehydrogenase / enoyl-CoA hydratase / 3-hydroxybutyryl-CoA epimerase: Amn_09080.
(2S,3S)-3-Hydroxy-2-methylbutanoyl-CoA <=> 2-Methylbut-2-enoyl-CoA. (2S,3S)-3-Hydroxy-2-methylbutanoyl-CoA <=> 2-Methylbut-2-enoyl-CoA + H2O (R04204, EC 4.2.1.17). Catalysed by enoyl-CoA hydratase: Amn_07290; 3-hydroxyacyl-CoA dehydrogenase / enoyl-CoA hydratase / 3-hydroxybutyryl-CoA epimerase: Amn_09080.
2-Methylbut-2-enoyl-CoA <=> (S)-2-Methylbutanoyl-CoA. (S)-2-Methylbutanoyl-CoA + Acceptor <=> 2-Methylbut-2-enoyl-CoA + Reduced acceptor (R03172, EC 1.3.8.1, 1.3.8.7). Catalysed by butyryl-CoA dehydrogenase: Amn_pb02470; acyl-CoA dehydrogenase: Amn_27950, Amn_44490, Amn_pa02280.
trans-3-Hydroxy-L-proline <=> 1-Pyrroline-2-carboxylate. trans-3-Hydroxy-L-proline <=> 1-Pyrroline-2-carboxylate + H2O (R04374, EC 4.2.1.77). Catalysed by trans-L-3-hydroxyproline dehydratase: Amn_pa01920.
3-(3-Hydroxyphenyl)propanoic acid <=> 3-(2,3-Dihydroxyphenyl)propanoate. 3-(3-Hydroxyphenyl)propanoic acid + Oxygen + NADH + H+ <=> 3-(2,3-Dihydroxyphenyl)propanoate + H2O + NAD+ (R06786, EC 1.14.13.127). Catalysed by 3-(3-hydroxy-phenyl)propionate hydroxylase: Amn_pb00630.
Phenylpropanoate <=> cis-3-(Carboxy-ethyl)-3,5-cyclo-hexadiene-1,2-diol. Phenylpropanoate + Oxygen + NADH + H+ <=> cis-3-(Carboxy-ethyl)-3,5-cyclo-hexadiene-1,2-diol + NAD+ (R06782, EC 1.14.12.19). Catalysed by 3-phenylpropionate/trans-cinnamate dioxygenase ferredoxin reductase component: Amn_03040, Amn_08520, Amn_41980; 3-phenylpropionate/trans-cinnamate dioxygenase ferredoxin component: Amn_41970.
5-Hydroxyindoleacetaldehyde <=> 5-Hydroxyindoleacetate. 5-Hydroxyindoleacetaldehyde + NAD+ + H2O <=> 5-Hydroxyindoleacetate + H+ + NADH (R04903, EC 1.2.1.3). Catalysed by aldehyde dehydrogenase (NAD+): Amn_03370, Amn_08120, Amn_23220, Amn_44640.
5-Hydroxykynurenamine <=> 4,6-Dihydroxyquinoline. 5-Hydroxykynurenamine + H2O + Oxygen <=> 4,6-Dihydroxyquinoline + Ammonia + Hydrogen peroxide + H2O (R04908, EC 1.4.3.4). Catalysed by monoamine oxidase: Amn_33700, Amn_53930.
5-Hydroxykynurenamine <=> 5-Hydroxykynurenine. 5-Hydroxykynurenamine + CO2 <=> 5-Hydroxykynurenine (R04909, EC 4.1.1.28). Catalysed by aromatic-L-amino-acid/L-tryptophan decarboxylase: Amn_27340.
Se-Methyl-L-selenocysteine <=> Methaneselenol. Se-Methyl-L-selenocysteine + H2O <=> Pyruvate + Ammonia + Methaneselenol (R09366, EC 4.4.1.1). Catalysed by cystathionine gamma-lyase: Amn_02400, Amn_36380.
L-Selenocystathionine <=> Selenohomocysteine. L-Selenocystathionine + H2O <=> Selenohomocysteine + Ammonia + Pyruvate (R04941, EC 4.4.1.13). Catalysed by cysteine-S-conjugate beta-lyase: Amn_21940; cysteine-S-conjugate beta-lyase: Amn_19870.
Selenohomocysteine <=> L-Selenomethionine. Selenohomocysteine + 5-Methyltetrahydropteroyltri-L-glutamate <=> L-Selenomethionine + Tetrahydropteroyltri-L-glutamate (R09365, EC 2.1.1.13, 2.1.1.14). Catalysed by 5-methyltetrahydrofolate--homocysteine methyltransferase: Amn_05570, Amn_33990, Amn_34210; 5-methyltetrahydropteroyltriglutamate--homocysteine methyltransferase: Amn_11740.
L-Selenomethionine <=> Methaneselenol. L-Selenomethionine + H2O <=> Methaneselenol + Ammonia + 2-Oxobutanoate (R04770, EC 4.4.1.1). Catalysed by cystathionine gamma-lyase: Amn_02400, Amn_36380.
L-Selenomethionine <=> Selenomethionyl-tRNA(Met). ATP + L-Selenomethionine + tRNA(Met) <=> AMP + Diphosphate + Selenomethionyl-tRNA(Met) (R04773, EC 6.1.1.10). Catalysed by methionyl-tRNA synthetase: Amn_11170, Amn_28740.
2',3'-Cyclic GMP <=> Guanosine 3'-phosphate. 2',3'-Cyclic GMP + H2O <=> Guanosine 3'-phosphate (R05135, EC 3.1.4.16). Catalysed by 2',3'-cyclic-nucleotide 2'-phosphodiesterase / 3'-nucleotidase: Amn_29630; 2',3'-cyclic-nucleotide 2'-phosphodiesterase: Amn_48940.
Guanosine 3'-phosphate <=> Guanosine. Guanosine 3'-phosphate + H2O <=> Guanosine + Orthophosphate (R02148, EC 3.1.3.6). Catalysed by 2',3'-cyclic-nucleotide 2'-phosphodiesterase / 3'-nucleotidase: Amn_29630; 5'/3'-nucleotidase: Amn_30720, Amn_pa04220.
trans-3-Chloroacrylic acid <=> trans-3-Chloroallyl aldehyde. trans-3-Chloroallyl aldehyde + H2O <=> trans-3-Chloroacrylic acid + 2 H+ (R05237, EC 1.2.1.3). Catalysed by aldehyde dehydrogenase (NAD+): Amn_03370, Amn_08120, Amn_23220, Amn_44640.
trans-3-Chloroallyl aldehyde <=> trans-3-Chloro-2-propene-1-ol. trans-3-Chloro-2-propene-1-ol + NAD+ <=> trans-3-Chloroallyl aldehyde + NADH + H+ (R05233, EC 1.1.1.1). Catalysed by alcohol dehydrogenase: Amn_07630; S-(hydroxymethyl)glutathione dehydrogenase / alcohol dehydrogenase: Amn_29960, Amn_46790; alcohol dehydrogenase, propanol-preferring: Amn_32110.
trans-3-Chloro-2-propene-1-ol <=> trans-1,3-Dichloropropene. trans-1,3-Dichloropropene + H2O <=> trans-3-Chloro-2-propene-1-ol + Hydrochloric acid (R05367, EC 3.8.1.5). Catalysed by haloalkane dehalogenase: Amn_52310.
cis-3-Chloroacrylic acid <=> cis-3-Chloroallyl aldehyde. cis-3-Chloroallyl aldehyde + H2O <=> cis-3-Chloroacrylic acid + 2 H+ (R05238, EC 1.2.1.3). Catalysed by aldehyde dehydrogenase (NAD+): Amn_03370, Amn_08120, Amn_23220, Amn_44640.
cis-3-Chloroallyl aldehyde <=> cis-3-Chloro-2-propene-1-ol. cis-3-Chloro-2-propene-1-ol + NAD+ <=> cis-3-Chloroallyl aldehyde + NADH + H+ (R05234, EC 1.1.1.1). Catalysed by alcohol dehydrogenase: Amn_07630; S-(hydroxymethyl)glutathione dehydrogenase / alcohol dehydrogenase: Amn_29960, Amn_46790; alcohol dehydrogenase, propanol-preferring: Amn_32110.
cis-3-Chloro-2-propene-1-ol <=> cis-1,3-Dichloropropene. cis-1,3-Dichloropropene + H2O <=> cis-3-Chloro-2-propene-1-ol + Hydrochloric acid (R05368, EC 3.8.1.5). Catalysed by haloalkane dehalogenase: Amn_52310.
Chloroacetic acid <=> Chloroacetaldehyde. Chloroacetaldehyde + NAD+ + H2O <=> Chloroacetic acid + NADH + H+ (R05286, EC 1.2.1.3). Catalysed by aldehyde dehydrogenase (NAD+): Amn_03370, Amn_08120, Amn_23220, Amn_44640.
2-Chloroethanol <=> 1,2-Dichloroethane. 1,2-Dichloroethane + H2O <=> 2-Chloroethanol + Hydrochloric acid (R05284, EC 3.8.1.5). Catalysed by haloalkane dehalogenase: Amn_52310.
Chloroacetic acid <=> Glycolate. Chloroacetic acid + H2O <=> Glycolate + Hydrochloric acid (R05287, EC 3.8.1.2). Catalysed by 2-haloacid dehalogenase: Amn_16430, Amn_17300.
cis-2-Chloro-4-carboxymethylenebut-2-en-1,4-olide <=> 2-Chloromaleylacetate. cis-2-Chloro-4-carboxymethylenebut-2-en-1,4-olide + H2O <=> 2-Chloromaleylacetate (R05511, EC 3.1.1.45). Catalysed by carboxymethylenebutenolidase: Amn_34070, Amn_35990.
4-Chlorocatechol <=> 5-Chloro-2-hydroxymuconic semialdehyde. 4-Chlorocatechol + Oxygen <=> 5-Chloro-2-hydroxymuconic semialdehyde (R05406, EC 1.13.11.2). Catalysed by catechol 2,3-dioxygenase: Amn_32830.
Cobalt-precorrin 3 <=> Cobalt-precorrin 4. Cobalt-precorrin 3 + S-Adenosyl-L-methionine <=> Cobalt-precorrin 4 + S-Adenosyl-L-homocysteine (R05809, EC 2.1.1.131). Catalysed by precorrin-3B C17-methyltransferase / cobalt-factor III methyltransferase: Amn_35120.
D-Sorbitol <=> Sorbitol 6-phosphate. Protein N(pi)-phospho-L-histidine + D-Sorbitol <=> Protein histidine + Sorbitol 6-phosphate (R05820, EC 2.7.1.198). Catalysed by glucitol/sorbitol PTS system EIIA component: Amn_pa04120; glucitol/sorbitol PTS system EIIB component: Amn_pa04110; glucitol/sorbitol PTS system EIIC component: Amn_pa04100.
L-Allothreonine <=> Glycine. L-Allothreonine <=> Glycine + Acetaldehyde (R06171, EC 4.1.2.48). Catalysed by threonine aldolase: Amn_11790, Amn_43170.
3-Fluoro-cis,cis-muconate <=> 4-Fluoromuconolactone (R08116, EC 5.5.1.1). Catalysed by muconate cycloisomerase: Amn_pa01230.
4-Fluoromuconolactone <=> 2-Maleylacetate. 4-Fluoromuconolactone + H2O <=> 2-Maleylacetate + Hydrofluoric acid (R08121, EC 3.1.1.45). Catalysed by carboxymethylenebutenolidase: Amn_34070, Amn_35990.
1D-chiro-Inositol <=> 1-Keto-D-chiro-inositol. 1D-chiro-Inositol + NAD+ <=> 1-Keto-D-chiro-inositol + NADH + H+ (R09951, EC 1.1.1.369). Catalysed by myo-inositol 2-dehydrogenase / D-chiro-inositol 1-dehydrogenase: Amn_41900.
1-Keto-D-chiro-inositol <=> 2,4,6/3,5-Pentahydroxycyclohexanone (R09952, EC 5.3.99.11). Catalysed by 2-keto-myo-inositol isomerase: Amn_12160, Amn_41940.
Biotin sulfoxide <=> Biotin. Biotin sulfoxide + NADPH + H+ <=> Biotin + NADP+ + H2O (R10127, EC 1.-.-.-). Catalysed by biotin/methionine sulfoxide reductase: Amn_01670.
2-Furoyl-CoA <=> S-(5-Hydroxy-2-furoyl)-CoA. 2-Furoyl-CoA + Acceptor + H2O <=> S-(5-Hydroxy-2-furoyl)-CoA + Reduced acceptor (R02987, EC 1.3.99.8). Catalysed by 2-furoyl-CoA dehydrogenase 2Fe-2S iron sulfur subunit: Amn_pb01240.
2-Dehydro-3-deoxy-L-fuconate <=> 2,4-Diketo-3-deoxy-L-fuconate. 2-Dehydro-3-deoxy-L-fuconate + NAD+ <=> 2,4-Diketo-3-deoxy-L-fuconate + NADH + H+ (R10690, EC 1.1.1.434). Catalysed by 2-dehydro-3-deoxy-L-fuconate 4-dehydrogenase: Amn_53190.
2-Aminoethylphosphonate <=> (2-Amino-1-hydroxyethyl)phosphonate. 2-Aminoethylphosphonate + 2-Oxoglutarate + Oxygen <=> (2-Amino-1-hydroxyethyl)phosphonate + Succinate + CO2 (R10724, EC 1.14.11.46). Catalysed by 2-aminoethylphosphonate dioxygenase: Amn_11160.
(S)-2-Aminobutanoate <=> 2-Oxobutanoate. (S)-2-Aminobutanoate + 2-Oxoglutarate <=> 2-Oxobutanoate + L-Glutamate (R10991, EC 2.6.1.42). Catalysed by branched-chain amino acid aminotransferase: Amn_17310, Amn_40010.
(S)-2-Aminobutanoate <=> gamma-L-Glutamyl-L-2-aminobutyrate. ATP + L-Glutamate + (S)-2-Aminobutanoate <=> ADP + Orthophosphate + gamma-L-Glutamyl-L-2-aminobutyrate (R10993, EC 6.3.2.2). Catalysed by glutamate---cysteine ligase: Amn_14430.
gamma-L-Glutamyl-L-2-aminobutyrate <=> Ophthalmate. ATP + gamma-L-Glutamyl-L-2-aminobutyrate + Glycine <=> ADP + Orthophosphate + Ophthalmate (R10994, EC 6.3.2.3). Catalysed by glutathione synthase: Amn_00800.
H. pylori KDO2-lipid IVA <=> Stearoyl-KDO2-lipid IVA. Octadecanoyl-[acyl-carrier protein] + H. pylori KDO2-lipid IVA <=> Stearoyl-KDO2-lipid IVA + Acyl-carrier protein (R12193, EC 2.3.1.-). Catalysed by Kdo2-lipid IVA lauroyltransferase/acyltransferase: Amn_33650.
Acyl-[acyl-carrier protein] <=> Acyl phosphate. Acyl-[acyl-carrier protein] + Orthophosphate <=> Acyl phosphate + Acyl-carrier protein (R12240, EC 2.3.1.274). Catalysed by phosphate acyltransferase: Amn_24020.
beta-L-Fucopyranose <=> L-Fucono-1,5-lactone. beta-L-Fucopyranose + NADP+ <=> L-Fucono-1,5-lactone + NADPH + H+ (R13105, EC 1.1.1.435). Catalysed by L-fucose dehydrogenase: Amn_53260.
Acyl-[acyl-carrier protein] + Malonyl-[acyl-carrier protein] <=> 3-Oxoacyl-[acyl-carrier protein] + CO2 + Acyl-carrier protein (R02768, EC 2.3.1.179, 2.3.1.41). Catalysed by 3-oxoacyl-[acyl-carrier-protein] synthase I: Amn_07160, Amn_28340; 3-oxoacyl-[acyl-carrier-protein] synthase II: Amn_19400, Amn_33620, Amn_33630.
1,3,4,6-Tetrachloro-1,4-cyclohexadiene + H2O <=> 2,4,5-Trichloro-2,5-cyclohexadiene-1-ol + Hydrochloric acid (R05369, EC 3.8.1.5). Catalysed by haloalkane dehalogenase: Amn_52310.
2,4,5-Trichloro-2,5-cyclohexadiene-1-ol + H2O <=> 2,5-Dichloro-2,5-cyclohexadiene-1,4-diol + Hydrochloric acid (R05370, EC 3.8.1.5). Catalysed by haloalkane dehalogenase: Amn_52310.

[Other genes on the map]
Amn_13500: cytochrome-c oxidase FixN chain [K00404; EC 7.1.1.9]
Amn_54090: cytochrome c oxidase, cbb3-type subunit I [K00404; EC 7.1.1.9]
Amn_13510: cytochrome-c oxidase FixO chain [K00405]
Amn_54100: cytochrome c oxidase, cbb3-type subunit II [K00405]
Amn_13530: cytochrome-c oxidase FixP chain [K00406]
Amn_54120: cytochrome c oxidase, cbb3-type subunit III [K00406]
Amn_13520: nitrogen fixation protein FixQ [K00407]
Amn_54110: FixQ1 nitrogen fixation protein [K00407]
Amn_40340: ubiquinol-cytochrome C reductase [K00411; EC 7.1.1.8]
Amn_40330: cytochrome B [K00412]
Amn_40320: ribosomal protein P2 [K00413]
Amn_15610: F0F1 ATP synthase subunit A [K02108]
Amn_46670: F0F1 ATP synthase subunit A [K02108]
Amn_15630: ATP F0F1 synthase subunit B' [K02109]
Amn_15640: F0F1 ATP synthase subunit B [K02109]
Amn_15620: F0F1 ATP synthase subunit C [K02110]
Amn_50630: F0F1 ATP synthase subunit alpha [K02111; EC 7.1.2.2, 7.2.2.1]
Amn_50610: ATP synthase subunit beta [K02112; EC 7.1.2.2, 7.2.2.1]
Amn_50640: F0F1 ATP synthase subunit delta [K02113]
Amn_50600: F0F1 ATP synthase subunit epsilon [K02114]
Amn_50620: F0F1 ATP synthase subunit gamma [K02115]
Amn_16190: cytochrome C oxidase assembly protein [K02258]
Amn_16160: cytochrome C oxidase subunit I [K02274; EC 7.1.1.9]
Amn_47060: cytochrome C oxidase [K02274; EC 7.1.1.9]
Amn_16150: cytochrome C oxidase subunit II [K02275; EC 7.1.1.9]
Amn_47070: cytochrome C oxidase [K02275; EC 7.1.1.9]
Amn_pb02090: cytochrome c oxidase subunit II [K02275; EC 7.1.1.9]
Amn_16200: cytochrome B562 [K02276; EC 7.1.1.9]
Amn_47040: bb3-type cytochrome oxidase subunit IV [K02276; EC 7.1.1.9]
Amn_47050: cytochrome C oxidase [K02276; EC 7.1.1.9]
Amn_47030: cytochrome C oxidase subunit IV [K02277; EC 7.1.1.9]
Amn_16950: transporter [K02431; EC 5.1.3.29]
Amn_53170: ribose ABC transporter [K02431; EC 5.1.3.29]
Amn_36340: cell division protein [K03587; EC 3.4.16.4]
Amn_49920: peptidoglycan transglycosylase [K03814; EC 2.4.99.28]
Amn_23410: vanillate O-demethylase oxidoreductase [K03863]
Amn_04810: NADH dehydrogenase [K03885; EC 1.6.5.9]
Amn_04650: penicillin-binding protein 1A [K05366; EC 2.4.99.28, 3.4.16.4]
Amn_17540: penicillin-binding protein 1A [K05366; EC 2.4.99.28, 3.4.16.4]
Amn_29560: penicillin-binding protein 1A [K05366; EC 2.4.99.28, 3.4.16.4]
Amn_41370: truncated penicillin-binding protein [K05366; EC 2.4.99.28, 3.4.16.4]
Amn_37050: penicillin-binding protein 1C [K05367; EC 2.4.99.28]
Amn_28710: D-alanyl-D-alanine carboxypeptidase [K07258; EC 3.4.16.4]
Amn_07540: cytochrome C [K08738]
Amn_47020: cytochrome C [K08738]
Amn_pb02080: cytochrome c oxidase subunit I [K15408; EC 7.1.1.9]
Amn_24830: 2-heptyl-3-hydroxy-4(1H)-quinolone synthase [K29171; EC 1.14.13.182]

[Modules complete in this genome]
Valine/isoleucine biosynthesis, pyruvate => valine / 2-oxobutanoate => isoleucine (M00019)
Serine biosynthesis, glycerate-3P => serine (M00020)
Cysteine biosynthesis, serine => cysteine (M00021)
Shikimate pathway, phosphoenolpyruvate + erythrose-4P => chorismate (M00022)
Tryptophan biosynthesis, chorismate => tryptophan (M00023)
C10-C20 isoprenoid biosynthesis, bacteria (M00364)
Histidine biosynthesis, PRPP => histidine (M00026)
Ornithine biosynthesis, glutamate => ornithine (M00028)
Pyrimidine degradation, uracil => beta-alanine, thymine => 3-aminoisobutanoate (M00046)
De novo purine biosynthesis, PRPP + glutamine => IMP (M00048)
Adenine ribonucleotide biosynthesis, IMP => ADP,ATP (M00049)
Guanine ribonucleotide biosynthesis, IMP => GDP,GTP (M00050)
Pyrimidine ribonucleotide biosynthesis, UMP => UDP/UTP,CDP/CTP (M00052)
Cytochrome c oxidase, cbb3-type (M00156)
Polyamine biosynthesis, arginine => ornithine => putrescine (M00134)
Ectoine biosynthesis, aspartate => ectoine (M00033)
Deoxyribonucleotide biosynthesis, ADP/GDP/CDP/UDP => dATP/dGTP/dCTP/dUTP (M00053)
beta-Oxidation, acyl-CoA synthesis (M00086)
GABA biosynthesis, eukaryotes, putrescine => GABA (M00135)
C1-unit interconversion, prokaryotes (M00140)
Cysteine biosynthesis, homocysteine + serine => cysteine (M00338)
Histidine degradation, histidine => N-formiminoglutamate => glutamate (M00045)
NADH:quinone oxidoreductase, prokaryotes (M00144)
Succinate dehydrogenase, prokaryotes (M00149)
Citrate cycle, first carbon oxidation, oxaloacetate => 2-oxoglutarate (M00010)
Citrate cycle, second carbon oxidation, 2-oxoglutarate => oxaloacetate (M00011)
Glyoxylate cycle (M00012)
Glycolysis, core module involving three-carbon compounds (M00002)
Gluconeogenesis, oxaloacetate => fructose-6P (M00003)
Pentose phosphate pathway (Pentose phosphate cycle) (M00004)
PRPP biosynthesis, ribose-5P => PRPP (M00005)
Pentose phosphate pathway, oxidative phase, glucose-6P => ribulose-5P (M00006)
Glycolysis (Embden-Meyerhof pathway), glucose => pyruvate (M00001)
NAD biosynthesis, aspartate => quinolinate => NAD (M00115)
Glutathione biosynthesis, glutamate => glutathione (M00118)
Pantothenate biosynthesis, valine/L-aspartate => pantothenate (M00119)
Pentose phosphate pathway, non-oxidative phase, fructose-6P => ribose-5P (M00007)
Entner-Doudoroff pathway, glucose-6P => glyceraldehyde-3P + pyruvate (M00008)
Citrate cycle (TCA cycle, Krebs cycle) (M00009)
Proline biosynthesis, glutamate => proline (M00015)
Lysine biosynthesis, succinyl-DAP pathway, aspartate => lysine (M00016)
Threonine biosynthesis, aspartate => homoserine => threonine (M00018)
Coenzyme A biosynthesis, pantothenate => CoA (M00120)
Biotin biosynthesis, pimeloyl-ACP/CoA => biotin (M00123)
Propanoyl-CoA metabolism, propanoyl-CoA => succinyl-CoA (M00741)
Cytochrome bc1 complex respiratory unit (M00151)
Cytochrome c oxidase, prokaryotes (M00155)
UDP-Glc biosynthesis, Glc => UDP-Glc (M00549)
Galactonate degradation, De Ley-Doudoroff pathway, galactonate => glycerate-3P (M00552)
Betaine biosynthesis, choline => betaine (M00555)
Glycine cleavage system (M00621)
Assimilatory nitrate reduction, nitrate => ammonia (M00531)
Isoleucine biosynthesis, threonine => 2-oxobutanoate => isoleucine (M00570)
F-type ATPase, prokaryotes and chloroplasts (M00157)
Phosphate acetyltransferase-acetate kinase pathway, acetyl-CoA => acetate (M00579)
Leucine biosynthesis, 2-oxoisovalerate => 2-oxoisocaproate (M00432)
Fatty acid biosynthesis, initiation (M00082)
Fatty acid biosynthesis, elongation (M00083)
CAM (Crassulacean acid metabolism), dark (M00168)
Pyruvate oxidation, pyruvate => acetyl-CoA (M00307)
beta-Oxidation (M00087)
Phosphatidylcholine (PC) biosynthesis, PE => PC (M00091)
Phosphatidylethanolamine (PE) biosynthesis, PA => PS => PE (M00093)
CAM (Crassulacean acid metabolism), light (M00169)
Nitrogen fixation, nitrogen => ammonia (M00175)
Arginine biosynthesis, ornithine => arginine (M00844)
dTDP-L-Rha biosynthesis, Glc-1P => dTDP-L-Rha (M00793)
Glycogen biosynthesis, glucose-1P => glycogen/starch (M00854)
Lipoic acid biosynthesis, plants and bacteria, octanoyl-ACP => dihydrolipoyl-E2/H (M00881)
Molybdenum cofactor biosynthesis, GTP => molybdenum cofactor (M00880)
Pyrimidine deoxyribonucleotide biosynthesis, UDP => dTTP (M00938)
Betaine degradation, bacteria, betaine => pyruvate (M00975)
Proline degradation, proline => glutamate (M00970)
Guanine ribonucleotide degradation, GMP => Urate (M00959)
Cobalamin biosynthesis, aerobic, uroporphyrinogen III => precorrin 2 => cobyrinate a,c-diamide (M00925)
UDP-GlcNAc biosynthesis, prokaryotes, Fru-6P => UDP-GlcNAc (M00909)
Adenine ribonucleotide degradation, AMP => Urate (M00958)
UDP-MurNAc biosynthesis, Fru-6P => UDP-MurNAc (M00995)
GDP-L-Fuc biosynthesis, GDP-Man => GDP-L-Fuc (M01016)
PreQ1 biosynthesis, GTP => 7-Aminomethyl-7-deazaguanine (M00988)
UDP-GlcA/GalA biosynthesis, UDP-Glc => UDP-GlcA => UDP-GalA (M00999)
GDP-Man biosynthesis, Fru-6P => GDP-Man (M01000)
